Glycerol and Glycerol-3-phosphate Uptake and Utilization in Nitrobacter winogradskyi
Subsystem of Nitrobacter_winogradskyi_Nb-255_SEED_model (yw595/SEED), a genome-scale metabolic model of Nitrobacter winogradskyi. It holds 6 reactions and 4 genes.

reaction | equation | compartment | EC | gene rule | PMID
rxn00615: ATP:glycerol 3-phosphotransferase | ATP + Glycerol ⇌ ADP + Glycerol-3-phosphate | cytosol | 2.7.1.30 | peg.750 | -
rxn00616: sn-Glycerol-3-phosphate:(acceptor) 2-oxidoreductase | FAD + Glycerol-3-phosphate ⇌ Glycerone-phosphate + FADH2 | cytosol | 1.1.99.5 | peg.3000 | -
rxn00612: sn-Glycerol-3-phosphate:NADP+ 2-oxidoreductase | NADP + Glycerol-3-phosphate ⇌ NADPH + H+ + Glycerone-phosphate | cytosol | 1.1.1.94 | peg.160 | -
rxn00611: sn-Glycerol-3-phosphate:NAD+ 2-oxidoreductase | NAD + Glycerol-3-phosphate ⇌ NADH + H+ + Glycerone-phosphate | cytosol | 1.1.1.8 | peg.160 | -
rxn01073: sn-Glycero-3-phosphoethanolamine glycerophosphohydrolase | H2O + Glycerophosphoethanolamine ⇌ Glycerol-3-phosphate + Aminoethanol | cytosol | 3.1.4.46 | peg.1467 | -
rxn00758: sn-Glycero-3-phosphocholine glycerophosphohydrolase | H2O + Glycerophosphocholine ⇌ Glycerol-3-phosphate + Choline | cytosol | 3.1.4.46 | peg.1467 | -

Genes: peg.3000, peg.750, peg.1467, peg.160